Pentose phosphate pathway in Bordetella parapertussis Bpp5
Subsystem of KBase model GCF_000317935.1, a genome-scale metabolic model of Bordetella parapertussis Bpp5. It holds 7 reactions and 8 genes.
The model file names no subsystems; reactions are grouped by the subsystem or pathway that their identifiers have in BiGG, VMH, KEGG or MetaCyc, so a group may be only a fragment of its pathway.

1. sedoheptulose-7-phosphate:D-glyceraldehyde-3-phosphate glyceronetransferase (rxn01333_c0), EC 2.2.1.2
   Glyceraldehyde3-phosphate + Sedoheptulose7-phosphate <=> D-fructose-6-phosphate + D-Erythrose4-phosphate  (cytosol)
   Genes: BN117_3423
   KEGG R08575

2. Sedoheptulose-7-phosphate:D-glyceraldehyde-3-phosphate glycolaldehyde transferase (rxn01200_c0), EC 2.2.1.1
   Glyceraldehyde3-phosphate + Sedoheptulose7-phosphate <=> ribose-5-phosphate + D-Xylulose5-phosphate  (cytosol)
   Genes: BN117_3488
   KEGG R01641

3. D-ribose-5-phosphate aldose-ketose-isomerase (rxn00777_c0), EC 5.3.1.6
   ribose-5-phosphate <=> D-Ribulose5-phosphate  (cytosol)
   Genes: BN117_1718
   KEGG R01056

4. D-Ribulose-5-phosphate 3-epimerase (rxn01116_c0), EC 5.1.3.1
   D-Ribulose5-phosphate <=> D-Xylulose5-phosphate  (cytosol)
   Genes: BN117_4224
   KEGG R01529

5. ATP:D-ribose-5-phosphate diphosphotransferase (rxn00770_c0), EC 2.7.6.1
   ATP + ribose-5-phosphate <=> AMP + H+ + PRPP  (cytosol)
   Genes: BN117_0847
   KEGG R01049

6. D-Glucono-1,5-lactone lactonohydrolase (rxn01107_c0), EC 3.1.1.17
   H2O + Gluconolactone => H+ + GLCN  (cytosol)
   Genes: BN117_0680
   KEGG R01519

7. D-Gluconate:(acceptor) 2-oxidoreductase (rxn01279_c0), EC 1.1.99.3
   FAD + H+ + GLCN <=> 2-Dehydro-D-gluconate + FADH2  (cytosol)
   Genes: BN117_1233 or BN117_1232
   KEGG R01741

Genes: BN117_1718, BN117_4224, BN117_3423, BN117_0847, BN117_1233, BN117_1232, BN117_3488, BN117_0680